One subsystem of 1267754.3 (emmamglass/Bacterial_Pathogens_GENRE_Database), a genome-scale metabolic model of Corynebacterium urealyticum DSM 7111: 12 reactions and 13 genes.
The model file names no subsystems; reactions are grouped by the subsystem or pathway that their identifiers have in BiGG, VMH, KEGG or MetaCyc, so a group may be only a fragment of its pathway.
Gene identifiers with a prefix, such as cur:cu0842, appear to be sequence matches in KEGG and can belong to other species.

1. (S)-Malate:(acceptor) oxidoreductase, EC 1.1.5.4
   L-Malate + A <=> Oxaloacetate + AH2  (cytosol)
   Genes: cur:cu0842

2. Citrate Synthase, EC 2.3.3.1, 2.3.3.16, 2.3.3.3
   Oxaloacetate + H2O + Acetyl-CoA => Citrate + CoA + H+  (cytosol)
   Genes: cur:cu1557

3. Aconitate Hydratase, EC 4.2.1.3, 4.2.1.4
   Citrate <=> H2O + cis-Aconitate  (cytosol)
   Genes: cua:CU7111_1003

4. Aconitate Hydratase, Cytoplasmic, Putative / Citrate Hydro-Lyase/Aconitase, Putative, EC 4.2.1.3
   cis-Aconitate + H2O <=> Isocitrate  (cytosol)
   Genes: cua:CU7111_1003

5. Isocitrate:Nadp+ Oxidoreductase, EC 1.1.1.42
   Isocitrate + NADP <=> NADPH + H+ + Oxalosuccinate  (cytosol)
   Genes: cur:cu0425

6. IDH (ambiguous), EC 1.1.1.42, 4.1.1.-
   Oxalosuccinate + H+ => 2-Oxoglutarate + CO2  (cytosol)
   Genes: cur:cu0425

7. 2-Oxoglutarate Dehydrogenase E1 Component, Putative / Oxoglutarate Decarboxylase, Putative / Alpha-Ketoglutaric Dehydrogenase, Putative, EC 1.2.4.2
   2-Oxoglutarate + TPP + H+ => 3-Carboxy-1-hydroxypropyl-ThPP + CO2  (cytosol)
   Genes: cgl:NCgl1084

8. 2-oxoglutarate dehydrogenase E1 component, putative / oxoglutarate decarboxylase, putative / alpha-ketoglutaric dehydrogenase, putative, EC 1.2.4.2
   Enzyme N6-(lipoyl)lysine + 3-Carboxy-1-hydroxypropyl-ThPP <=> S-Succinyldihydrolipoamide-E + TPP  (cytosol)
   Genes: cgl:NCgl1084

9. 2-oxoacid dehydrogenase family protein, EC 2.3.1.61
   Succinyl-CoA + Dihydrolipoamide-E <=> S-Succinyldihydrolipoamide-E + CoA  (cytosol)
   Genes: cua:CU7111_1229

10. Malate Dehydrogenase (Nad), EC 1.1.1.299, 1.1.1.37
   NAD + L-Malate <=> NADH + Oxaloacetate + H+  (cytosol)
   Genes: cua:CU7111_1356

11. Complex_II, EC 1.3.5.1
   Q + Succinate <=> Fumarate + QH2  (cytosol)
   Genes: cur:cu0201 or sutk:FG381_00475 or cur:cu0203 or caba:SBC2_75270 or cur:cu0202

12. Fumarate Hydratase, EC 4.2.1.2
   L-Malate <=> H2O + Fumarate  (cytosol)
   Genes: cur:cu0613

Genes: cur:cu0425, cur:cu1557, cgl:NCgl1084, cur:cu0842, cur:cu0201, sutk:FG381_00475, cur:cu0203, caba:SBC2_75270, cur:cu0202, cua:CU7111_1003, cur:cu0613, cua:CU7111_1356, cua:CU7111_1229

Subsystem: Citrate cycle (TCA cycle)